# Cardiolipin Biosynthesis CL(a-13:0/18:2(9Z,11Z)/i-13:0/i-17:0)[rac] (SMP0406626)

Organism: Mus musculus
Category: Metabolite Pathway / Metabolic

## Description
Cardiolipin (CL) is an important component of the inner mitochondrial membrane where it constitutes about 20% of the total lipid composition. It is essential for the optimal function of numerous enzymes that are involved in mitochondrial energy metabolism (Wikipedia). Cardiolipin biosynthesis occurs mainly in the mitochondria, but there also exists an alternative synthesis route for CDP-diacylglycerol that takes place in the endoplasmic reticulum. This second route may supplement this pathway. All membrane-localized enzymes are coloured dark green in the image. First, dihydroxyacetone phosphate (or glycerone phosphate) from glycolysis is used by the cytosolic enzyme glycerol-3-phosphate dehydrogenase [NAD(+)] to synthesize sn-glycerol 3-phosphate. Second, the mitochondrial outer membrane enzyme glycerol-3-phosphate acyltransferase esterifies an acyl-group to the sn-1 position of sn-glycerol 3-phosphate to form 1-acyl-sn-glycerol 3-phosphate (lysophosphatidic acid or LPA). Third, the enzyme 1-acyl-sn-glycerol-3-phosphate acyltransferase converts LPA into phosphatidic acid (PA or 1,2-diacyl-sn-glycerol 3-phosphate) by esterifying an acyl-group to the sn-2 position of the glycerol backbone. PA is then transferred to the inner mitochondrial membrane to continue cardiolipin synthesis. Fourth, magnesium-dependent phosphatidate cytidylyltransferase catalyzes the conversion of PA into CDP-diacylglycerol. Fifth, CDP-diacylglycerol--glycerol-3-phosphate 3-phosphatidyltransferase synthesizes phosphatidylglycerophosphate (PGP). Sixth, phosphatidylglycerophosphatase and protein-tyrosine phosphatase dephosphorylates PGP to form phosphatidylglycerol (PG). Last, cardiolipin synthase catalyzes the synthesis of cardiolipin by transferring a phosphatidyl group from a second CDP-diacylglycerol to PG. It requires a divalent metal cation cofactor.

## References
PMID 3027100, PMID 3755721, PMID 3015943, PMID 1721057, PMID 16682971, PMID 16141072